# De Novo Triacylglycerol Biosynthesis TG(14:1(9Z)/20:4(8Z,11Z,14Z,17Z)/22:2(13Z,16Z)) (SMP0073431, PW074447)

Organism: Bos taurus
Category: Metabolic

## Description
A triglyceride (TG, triacylglycerol, TAG, or triacylglyceride) is an ester derived from glycerol and three fatty acids. Triglycerides are the main constituents of body fat in humans and other animals, as well as vegetable fat. They are also present in the blood to enable the bidirectional transference of adipose fat and blood glucose from the liver, and are a major component of human skin oils (Wikipedia). De novo biosynthesis of triglycerides is also known as the phosphatidic acid pathway, and it is mainly associated with the liver and adipose tissue. All membrane-localized enzymes are coloured dark green in the image. First, dihydroxyacetone phosphate (or glycerone phosphate) from glycolysis is used by the cytosolic enzyme glycerol-3-phosphate dehydrogenase [NAD(+)] to synthesize sn-glycerol 3-phosphate. Second, the mitochondrial outer membrane enzyme glycerol-3-phosphate acyltransferase esterifies an acyl-group to the sn-1 position of sn-glycerol 3-phosphate to form 1-acyl-sn-glycerol 3-phosphate (lysophosphatidic acid or LPA). The next three steps are localized to the endoplasmic reticulum membrane. The enzyme 1-acyl-sn-glycerol-3-phosphate acyltransferase converts LPA into phosphatidic acid (1,2-diacyl-sn-glycerol 3-phosphate) by esterifying an acyl-group to the sn-2 position of the glycerol backbone. Next, magnesium-dependent phosphatidate phosphatase catalyzes the conversion of phosphatidic acid into diacylglycerol. Last, the enzyme diacylglycerol O-acyltransferase synthesizes triacylglycerol from diacylglycerol and a fatty acyl-CoA.

## Proteins
Glycerol-3-phosphate dehydrogenase [NAD(+)], cytoplasmic (GPD1, Q5EA88); Dihydroxyacetone phosphate acyltransferase (GNPAT, A4IF87); Lipin 1 (LPIN1, E1BPE8); Diacylglycerol O-acyltransferase 1 (DGAT1, Q8MK44); 1-acyl-sn-glycerol-3-phosphate acyltransferase alpha (AGPAT1, Q95JH2)

## Metabolites
Coenzyme A; DG(14:1(9Z)/20:4(8Z,11Z,14Z,17Z)/0:0); Dihydroxyacetone phosphate; Docosadienoyl-CoA; Eicosatetraenoyl-CoA; Glycerol 3-phosphate; Hydrogen Ion; LPA(14:1(9Z)/0:0); Myristoleoyl-CoA; NAD; NADH; PA(14:1(9Z)/20:4(8Z,11Z,14Z,17Z)); Phosphate; TG(14:1(9Z)/20:4(8Z,11Z,14Z,17Z)/22:2(13Z,16Z)); Water

## Reactions and transport
1. NADH + Dihydroxyacetone phosphate + Hydrogen Ion => NAD + Glycerol 3-phosphate; catalysed by Glycerol-3-phosphate dehydrogenase [NAD(+)], cytoplasmic (GPD1)
2. Myristoleoyl-CoA + Glycerol 3-phosphate => Coenzyme A + LPA(14:1(9Z)/0:0); catalysed by Dihydroxyacetone phosphate acyltransferase (GNPAT)
3. Transport: LPA(14:1(9Z)/0:0) [Mitochondrial Outer Membrane] => LPA(14:1(9Z)/0:0) [Endoplasmic Reticulum Membrane]
4. LPA(14:1(9Z)/0:0) + Eicosatetraenoyl-CoA => Coenzyme A + PA(14:1(9Z)/20:4(8Z,11Z,14Z,17Z)); catalysed by 1-acyl-sn-glycerol-3-phosphate acyltransferase alpha (AGPAT1)
5. Water + PA(14:1(9Z)/20:4(8Z,11Z,14Z,17Z)) => DG(14:1(9Z)/20:4(8Z,11Z,14Z,17Z)/0:0) + Phosphate; catalysed by Lipin 1 (LPIN1)
6. DG(14:1(9Z)/20:4(8Z,11Z,14Z,17Z)/0:0) + Docosadienoyl-CoA => Coenzyme A + TG(14:1(9Z)/20:4(8Z,11Z,14Z,17Z)/22:2(13Z,16Z)); catalysed by Diacylglycerol O-acyltransferase 1 (DGAT1)

## Linked pathways
Glycolysis via Dihydroxyacetone phosphate